Tyrosine metabolism in Streptococcus agalactiae serotype Ia (strain GD201008-001)
Subsystem of Path2Models BMID000000142526, a genome-scale metabolic model of Streptococcus agalactiae serotype Ia (strain GD201008-001). It holds 3 reactions and 3 genes.
The model assigns no subsystems; reactions are grouped by the KEGG pathway of their KEGG reaction, so a group may be only a fragment of its pathway. Arrows are two-way because the pipeline did not curate directions.

reaction | equation | compartment | EC | gene rule | PMID
MNXR4910_i: Succinate-semialdehyde:NADP+ oxidoreductase | 2 H(+) + succinate(2-) + NADPH ⇌ 4-oxobutanoate + H2O + NADP(+) | intracellular | 1.2.1.16, 1.2.1.79 | A964_1099 | -
MNXR4909_i: Succinate-semialdehyde:NAD+ oxidoreductase | 2 H(+) + NADH(2-) + succinate(2-) ⇌ 4-oxobutanoate + H2O + NAD(+) | intracellular | 1.2.1.16, 1.2.1.24 | A964_1099 | -
MNXR111_i: 3,4-dihydroxyphenylethyleneglycol:NAD+ oxidoreductase | 3,4-dihydroxyphenylethyleneglycol + NAD(+) ⇌ H(+) + NADH(2-) + 3,4-dihydroxymandelaldehyde | intracellular | 1.1.1.1 | A964_0052 or A964_0053 | -